1882761.0 (lanl/friendlyNets): Reactions with no subsystem (part 1 of 2)
Organism: Bacillus sp. OK048
307 reactions and 281 genes.

- fa6 + ATP + CoA → AMP + fa6coa + PPi in the cytosol. FACOAL160(ISO) (EC 6.2.1.3), encoded by SDM58835.1 or SDN15846.1 or SDM25063.1 or SDN31613.1 or SDM15351.1 or SDL97643.1 or SDN31419.1 or SDN12493.1 or SDM79380.1.
- → DNA replication in the cytosol. DNA replication, encoded by ((SDM87101.1 or SDM01904.1) and SDM97144.1 and (SDN04134.1 or SDM97703.1) and SDM26373.1 and SDM25665.1 and SDM47243.1 and SDM97003.1 and SDM45780.1 and SDM02837.1 and SDM20435.1 and SDM96973.1 and SDM47269.1 and SDM97118.1 and SDM02276.1 and SDN82987.1 and SDN94125.1) or SDM19508.1 or SDM01545.1.
- 0.00309563 glycerol teichoic acid (n=45), linked, unsubstituted + 0.0251172 Phosphatidylglycerol dioctadecanoyl + 0.00309563 Stearoyllipoteichoic acid (n=24), linked, glucose substituted + 0.0251172 Stearoylcardiolipin (B. subtilis) + 0.00309563 glycerol teichoic acid (n=45), linked, D-ala substituted + 0.00309563 tcam + 0.00309563 Stearoyllipoteichoic acid (n=24), linked, D-alanine substituted + 0.00719528 Cl- + 0.00309563 glycerol teichoic acid (n=45), linked, glucose substituted + 0.0116907 dGTP + 0.00719528 S-Adenosyl-L-methionine + 0.409331 Glycine + 0.176189 L-Phenylalanine + RNA transcription + Protein biosynthesis + 0.00719528 Siroheme + 0.161028 L-Proline + 0.00719528 Calomide + 0.00719528 Mn2+ + 0.00719528 Tetrahydrofolate + 0.00719528 FAD + 0.0544956 L-Tryptophan + 0.0151845 TTP + 0.0424026 GTP + 0.11104 L-Tyrosine + 0.186842 L-Threonine + 0.00309563 Stearoyllipoteichoic acid (n=24), linked, unsubstituted + 0.267561 L-Alanine + 0.00719528 Sulfate + 0.0261242 CTP + 0.261005 L-Glutamine + 0.0251172 phosphatidylethanolamine dioctadecanoyl + 41.2914 ATP + 0.00719528 NADP + 0.056954 L-Cysteine + 0.00719528 Fe2+ + 0.00719528 BIOT + 0.193398 L-Arginine + 0.00719528 Heme + 0.00719528 Putrescine + 0.34746 L-Leucine + 0.00719528 UDP-N-acetylglucosamine + 0.00719528 CoA + 0.00719528 ACP + 0.00719528 Spermidine + 0.00309563 Stearoyllipoteichoic acid (n=24), linked, N-acetyl-D-glucosamine + 0.148326 L-Aspartate + 0.00719528 TPP + 0.00719528 Mg + 0.00309563 Bactoprenyl diphosphate + 0.00719528 NAD + DNA replication + 0.261005 L-Glutamate + 0.00309563 Peptidoglycan polymer (n subunits) + 0.0151845 dATP + 0.00719528 FMN + 0.00719528 Ca2+ + 0.00719528 K+ + 0.216753 L-Serine + 0.00719528 GSH + 0.00719528 Zn2+ + 0.00719528 Menaquinone 8 + 0.307716 L-Valine + 0.148326 L-Asparagine + 41.257 H+ + 0.0819482 L-Histidine + 0.113498 L-Methionine + 0.0116907 dCTP + 0.00719528 Riboflavin + 0.270429 L-Isoleucine + 0.0282247 UTP + 0.00719528 5-Methyltetrahydrofolate + 0.00719528 fe3 + 0.323695 L-Lysine + 0.00719528 10-Formyltetrahydrofolate + 0.00719528 Ubiquinone-8 + 0.00719528 Co2+ + 0.00719528 Cu2+ + 0.00719528 Pyridoxal phosphate + 0.00719528 2-Demethylmenaquinone 8 → 0.00719528 Dimethylbenzimidazole + Biomass + 0.00719528 Cobinamide + 41.2498 Phosphate + 0.00719528 apo-ACP + 41.257 ADP + 0.0123825 Peptidoglycan polymer (n-1 subunits) + 45.354 H2O + 0.184897 PPi in the cytosol. biomass, no gene assigned.
- Peptidoglycan polymer (n-1 subunits) + Undecaprenyl-diphospho-N-acetylmuramoyl--N-acetylglucosamine-L-ala-D-glu-meso-2-6-diaminopimeloyl-D-ala-D-ala ⇌ Bactoprenyl diphosphate + Peptidoglycan polymer (n subunits) in the cytosol. Peptidoglycan subunit synthesis, encoded by SDN11963.1 or SDL93754.1 or SDM36448.1 or SDN01162.1 or SDM27464.1 or SDM38664.1.
- Prenol-45n teichoic acid-glucose substituted + Peptidoglycan polymer (n-1 subunits) → H+ + Undecaprenylphosphate + glycerol teichoic acid (n=45), linked, glucose substituted in the cytosol. Teichoic acid (glucose substituted) export (EC 3.6.3.40), no gene assigned.
- Prenol-45n teichoic acid + Peptidoglycan polymer (n-1 subunits) → H+ + Undecaprenylphosphate + glycerol teichoic acid (n=45), linked, unsubstituted in the cytosol. Teichoic acid (unsubstituted) export (EC 3.6.3.40), no gene assigned.
- Prenol-45n teichoic acid-alanine substituted + Peptidoglycan polymer (n-1 subunits) → H+ + Undecaprenylphosphate + glycerol teichoic acid (n=45), linked, D-ala substituted in the cytosol. Teichoic acid (D-alanine substituted) export (EC 3.6.3.40), no gene assigned.
- gly-asp-L + H2O ⇌ Glycine + L-Aspartate in the cytosol. aminopeptidase (EC 3.4.13.18), encoded by SDM14953.1 or SDM75759.1 or SDM56981.1 or SDN45031.1.
- Gly-Phe + H2O ⇌ L-Phenylalanine + Glycine in the cytosol. Gly-Phe aminopeptidase (EC 3.4.11.2), encoded by SDM14953.1 or SDM75759.1 or SDM56981.1 or SDN45031.1.
- H2O + L-alanylglycine ⇌ L-Alanine + Glycine in the cytosol. aminopeptidase (EC 3.4.13.18), encoded by SDM14953.1 or SDM75759.1 or SDM56981.1 or SDN45031.1.
- Gly-Tyr + H2O ⇌ L-Tyrosine + Glycine in the cytosol. Gly-Try aminopeptidase (EC 3.4.11.2), encoded by SDM14953.1 or SDM75759.1 or SDM56981.1 or SDN45031.1.
- Gly-Gln + H2O ⇌ Glycine + L-Glutamine in the cytosol. aminopeptidase (EC 3.4.13.18), encoded by SDM14953.1 or SDM75759.1 or SDM56981.1 or SDN45031.1.
- Gly-Cys + H2O ⇌ Glycine + L-Cysteine in the cytosol. Gly-Cys aminopeptidase (EC 3.4.11.2), encoded by SDM14953.1 or SDM75759.1 or SDM56981.1 or SDN45031.1.
- gly-glu-L + H2O ⇌ L-Glutamate + Glycine in the cytosol. methionyl aminopeptidase, encoded by SDM14953.1 or SDM75759.1 or SDM56981.1 or SDN45031.1.
- 10-Formyltetrahydrofolate + ATP + L-Glutamate → 10-Formyl-THF-L-glutamate + ADP + Phosphate + H+ in the cytosol. 10-Formyltetrahydrofolate:L-glutamate ligase (ADP-forming) (EC 6.3.2.12, 6.3.2.17), encoded by SDM23845.1 and SDM23845.1.
- H2O + ala-L-glu-L ⇌ L-Glutamate + L-Alanine in the cytosol. methionyl aminopeptidase, encoded by SDM14953.1 or SDM75759.1 or SDM56981.1 or SDN45031.1.
- H2O + ala-L-Thr-L ⇌ L-Threonine + L-Alanine in the cytosol. methionyl aminopeptidase, encoded by SDM14953.1 or SDM75759.1 or SDM56981.1 or SDN45031.1.
- Ala-Gln + H2O ⇌ L-Alanine + L-Glutamine in the cytosol. aminopeptidase (EC 3.4.13.18), encoded by SDM14953.1 or SDM75759.1 or SDM56981.1 or SDN45031.1.
- H2O + ala-L-asp-L ⇌ L-Alanine + L-Aspartate in the cytosol. aminopeptidase (EC 3.4.13.18), encoded by SDM14953.1 or SDM75759.1 or SDM56981.1 or SDN45031.1.
- Ala-His + H2O ⇌ L-Alanine + L-Histidine in the cytosol. aminopeptidase (EC 3.4.13.18), encoded by SDM14953.1 or SDM75759.1 or SDM56981.1 or SDN45031.1.
- met-L-ala-L + H2O + H+ ⇌ L-Alanine + L-Methionine in the cytosol. methionyl aminopeptidase, encoded by SDM14953.1 or SDM75759.1 or SDM56981.1 or SDN45031.1.
- H2O + L-Methionine + trdox ⇌ L-Methionine (R)-S-oxide + trdrd in the cytosol. L-methionine:thioredoxin-disulfide S-oxidoreductase [L-methionine (R)-S-oxide-forming] (EC 1.8.4.14), encoded by SDM27078.1.
- H2S2O3 + trdrd + O-Acetyl-L-serine → Acetate + Sulfite + trdox + H+ + L-Cysteine in the cytosol. O3-acetyl-L-serine:thiosulfate 2-amino-2-carboxyethyltransferase (reducing, L-cysteine-forming) (EC 2.5.1.47, 2.5.1.49), encoded by SDN84553.1 or SDN23013.1.
- Succinate + H+ + Cystathionine ⇌ L-Cysteine + O-Succinyl-L-homoserine in the cytosol. O-Succinyl-L-homoserine succinate-lyase (adding cysteine) (EC 2.5.1.48), encoded by SDM57704.1 or SDM77190.1.
- Peptide-L-methionine + H2O + trdox ⇌ Peptide-L-methionine (R)-S-oxide + trdrd in the cytosol. peptide-methionine:thioredoxin-disulfide S-oxidoreductase (EC 1.8.4.12), encoded by SDL90824.1.
- APS + trdrd → AMP + H+ + Sulfite + trdox in the cytosol. AMP,sulfite:thioredoxin-disulfide oxidoreductase(adenosine-5'-phosphosulfate-forming) (EC 1.8.4.10), encoded by SDM37005.1.
- H2O2 + trdrd → 2 H2O + trdox in the cytosol. hydrogen peroxide reductase (thioredoxin) (EC 1.11.1.-), encoded by SDM54028.1.
- H2O + Gly-Met ⇌ Glycine + L-Methionine in the cytosol. aminopeptidase (EC 3.4.13.18), encoded by SDM14953.1 or SDM75759.1 or SDM56981.1 or SDN45031.1.
- Gly-Leu + H2O ⇌ Glycine + L-Leucine in the cytosol. Gly-Leu aminopeptidase (EC 3.4.11.2), encoded by SDM14953.1 or SDM75759.1 or SDM56981.1 or SDN45031.1.
- H2O + gly-asn-L ⇌ Glycine + L-Asparagine in the cytosol. methionyl aminopeptidase, encoded by SDM14953.1 or SDM75759.1 or SDM56981.1 or SDN45031.1.
- O2 + L-Phenylalanine + Tetrahydrobiopterin → 4a-Hydroxytetrahydrobiopterin + L-Tyrosine in the cytosol. L-phenylalanine,tetrahydrobiopterin:oxygen oxidoreductase(4-hydroxylating) (EC 1.14.16.1), encoded by SDN30221.1.
- 4a-Hydroxytetrahydrobiopterin ⇌ H2O + Dihydrobiopterin in the cytosol. 4a-hydroxytetrahydrobiopterin hydro-lyase (EC 4.2.1.96), encoded by SDN30252.1.
- Succinylbenzoyl-CoA → CoA + 1-4-Dihydroxy-2-naphthoate in the cytosol. O-Succinylbenzoyl-CoA 1,4-dihydroxy-2-naphthoate-lyase (EC 4.1.3.36), encoded by SDN89799.1.
- 1-Acyl-sn-glycero-3-phosphoethanolamine hexadec-9-enoyl + H2O ⇌ Glycerophosphoethanolamine + hexadecenoate + H+ in the cytosol. Lysophospholipase L1 (2-acylglycerophosphoethanolamine, n-C16:1) (periplasm) (EC 3.1.1.5), encoded by SDM28851.1 or SDN71461.1.
- 2-Acyl-sn-glycero-3-phosphoethanolamine dodecanoyl + H2O ⇌ H+ + Glycerophosphoethanolamine + ddca in the cytosol. Lysophospholipase L2 (2-acylglycerophosphoethanolamine, n-C12:0) (EC 3.1.1.5), encoded by SDM28851.1 or SDN71461.1.
- L-2-Lysophosphatidylethanolamine + H2O ⇌ H+ + Glycerophosphoethanolamine + octadecenoate in the cytosol. Lysophospholipase L1 (2-acylglycerophosphoethanolamine, n-C18:1) (periplasm) (EC 3.1.1.5), encoded by SDM28851.1 or SDN71461.1.
- 2-Acyl-sn-glycero-3-phosphoethanolamine (n-C16:0) + H2O ⇌ Palmitate + H+ + Glycerophosphoethanolamine in the cytosol. Lysophospholipase L2 (2-acylglycerophosphoethanolamine, n-C16:0) (EC 3.1.1.5), encoded by SDM28851.1 or SDN71461.1.
- 1-hexadecanoyl-sn-glycerol 3-phosphate + H2O ⇌ 2 H+ + Glycerol-3-phosphate + Palmitate in the cytosol. Lysophospholipase L1 (2-acylglycerophosphotidate, n-C16:0) (periplasm) (EC 3.1.1.5), encoded by SDM28851.1 or SDN71461.1.
- Glycerol-3-phosphate + CDP-1,2-diisopentadecanoylglycerol ⇌ Diisopentadecanoylphosphatidylglycerophosphate + CMP in the cytosol. isopentadecanoyl-CDPdiacylglycerol:sn-glycerol-3-phosphate 3-phosphatidyltransferase (EC 2.7.8.5), encoded by SDM00477.1.
- 2-dodecanoyl-sn-glycerol 3-phosphate + H2O ⇌ ddca + 2 H+ + Glycerol-3-phosphate in the cytosol. Lysophospholipase L2 (2-acylglycerophosphotidate, n-C12:0) (EC 3.1.1.5), encoded by SDM28851.1 or SDN71461.1.
- 1-dodecanoyl-sn-glycerol 3-phosphate + H2O ⇌ H+ + Glycerol-3-phosphate + ddca in the cytosol. Lysophospholipase L1 (2-acylglycerophosphotidate, n-C12:0) (periplasm) (EC 3.1.1.5), encoded by SDM28851.1 or SDN71461.1.
- 2-octadec-11-enoyl-sn-glycerol 3-phosphate + H2O ⇌ octadecenoate + 2 H+ + Glycerol-3-phosphate in the cytosol. Lysophospholipase L2 (2-acylglycerophosphotidate, n-C18:1) (EC 3.1.1.5), encoded by SDM28851.1 or SDN71461.1.
- 1-octadec-11-enoyl-sn-glycerol 3-phosphate + H2O ⇌ 2 H+ + Glycerol-3-phosphate + octadecenoate in the cytosol. Lysophospholipase L1 (2-acylglycerophosphotidate, n-C18:1) (periplasm) (EC 3.1.1.5), encoded by SDM28851.1 or SDN71461.1.
- Glycerol-3-phosphate + CDP-1,2-dianteisopentadecanoylglycerol ⇌ Dianteisopentadecanoylphosphatidylglycerophosphate + CMP in the cytosol. anteisopentadecanoyl-CDPdiacylglycerol:sn-glycerol-3-phosphate 3-phosphatidyltransferase (EC 2.7.8.5), encoded by SDM00477.1.
- CDP-1,2-dihexadecanoylglycerol + Glycerol-3-phosphate ⇌ Phosphatidylglycerophosphate dihexadecanoyl + CMP in the cytosol. Phosphatidylglycerol synthase (n-C16:0) (EC 2.7.8.5), encoded by SDM00477.1.
- CDP-1,2-dioctadec-11-enoylglycerol + Glycerol-3-phosphate ⇌ Phosphatidylglycerophosphate dioctadec-11-enoyl + CMP in the cytosol. Phosphatidylglycerol synthase (n-C18:1) (EC 2.7.8.5), encoded by SDM00477.1.
- 2-octadecanoyl-sn-glycerol 3-phosphate + H2O ⇌ ocdca + 2 H+ + Glycerol-3-phosphate in the cytosol. Lysophospholipase L2 (2-acylglycerophosphotidate, n-C18:0) (EC 3.1.1.5), encoded by SDM28851.1 or SDN71461.1.
- 1-octadecanoyl-sn-glycerol 3-phosphate + H2O ⇌ H+ + Glycerol-3-phosphate + ocdca in the cytosol. Lysophospholipase L1 (2-acylglycerophosphotidate, n-C18:0) (periplasm) (EC 3.1.1.5), encoded by SDM28851.1 or SDN71461.1.
- Glycerol-3-phosphate + CDP-1,2-diisohexadecanoylglycerol ⇌ Diisohexadecanoylphosphatidylglycerophosphate + CMP in the cytosol. isohexadecanoyl-CDPdiacylglycerol:sn-glycerol-3-phosphate 3-phosphatidyltransferase (EC 2.7.8.5), encoded by SDM00477.1.
- 2-hexadec-9-enoyl-sn-glycerol 3-phosphate + H2O ⇌ 2 H+ + Glycerol-3-phosphate + hexadecenoate in the cytosol. Lysophospholipase L2 (2-acylglycerophosphotidate, n-C16:1) (EC 3.1.1.5), encoded by SDM28851.1 or SDN71461.1.
- Glycerol-3-phosphate + Dodecanoyl-ACP → ACP + 1-dodecanoyl-sn-glycerol 3-phosphate in the cytosol. glycerol-3-phosphate acyltransferase (C12:0) (EC 2.3.1.15), encoded by SDN48487.1 or SDM02322.1.
- ATP + ACP + hexadecenoate → Hexadecenoyl-ACP + PPi + AMP + 2 H+ in the cytosol. acyl-[acyl-carrier-protein] synthetase  (n-C16:1) (EC 6.2.1.20), encoded by SDN48487.1 or SDM02322.1.
- ATP + ddca + ACP → PPi + AMP + H+ + Dodecanoyl-ACP in the cytosol. laurate-[acyl-carrier-protein] ligase (EC 6.2.1.20), encoded by SDN48487.1 or SDM02322.1.
- ATP + ACP + tetradecenoate → PPi + AMP + 2 H+ + Tetradecenoyl-ACP in the cytosol. acyl-[acyl-carrier-protein] synthetase  (n-C14:1) (EC 6.2.1.20), encoded by SDN48487.1 or SDM02322.1.
- Tetradecenoyl-ACP + 2 H+ + Glycerol-3-phosphate → ACP + 1-tetradec-7-enoyl-sn-glycerol 3-phosphate in the cytosol. glycerol-3-phosphate acyltransferase (C14:1) (EC 2.3.1.15), encoded by SDN48487.1 or SDM02322.1.
- 1-tetradec-7-enoyl-sn-glycerol 3-phosphate + H2O → tetradecenoate + 2 H+ + Glycerol-3-phosphate in the cytosol. Lysophospholipase L1 (2-acylglycerophosphotidate, n-C14:1) (periplasm) (EC 3.1.1.5), encoded by SDM28851.1 or SDN71461.1.
- Glycerol-3-phosphate + Menaquinone 8 → Glycerone-phosphate + Menaquinol 8 in the cytosol. glycerol-3-phosphate dehydrogenase (menaquinone-8) (EC 1.1.99.5), encoded by SDM44401.1.
- H2O + Glycerone-phosphate → Phosphate + Glycerone in the cytosol. Glycerone phosphate phosphohydrolase (alkaline optimum) (EC 3.1.3.1, 3.1.3.2), encoded by SDM84627.1 or SDN70605.1 or SDM86630.1 or SDN24542.1.
- Fumarate + Menaquinol 8 ⇌ Succinate + Menaquinone 8 in the cytosol. fumarate reductase (EC 1.3.99.1), encoded by SDN39562.1 or SDM24791.1.
- Fumarate + 2-Demethylmenaquinol 8 ⇌ Succinate + 2-Demethylmenaquinone 8 in the cytosol. fumarate reductase (EC 1.3.99.1), encoded by SDN39562.1 or SDM24791.1.
- 2-Demethylmenaquinone 8 + NADH + H+ → NAD + 2-Demethylmenaquinol 8 in the cytosol. quinone reductase (EC 1.6.5.2, 1.6.5.3), encoded by SDM39898.1 or SDM75609.1.
- (CH3)3NO + H+ + 2-Demethylmenaquinol 8 ⇌ (CH3)3N + H2O + 2-Demethylmenaquinone 8 in the cytosol. Trimethylamine N-oxide reductase (demethylmenaquinol 8), encoded by SDM60581.1 or SDM92228.1 or SDL89422.1 or SDM60550.1 or SDM92025.1 or SDM92199.1 or SDL89452.1 or SDM92047.1 or SDM92169.1.
- DMSO + 2-Demethylmenaquinol 8 ⇌ H2O + Methyl sulfide + 2-Demethylmenaquinone 8 in the cytosol. Dimethyl sulfoxide reductase (Demethylmenaquinol 8), encoded by SDM60581.1 or SDM92228.1 or SDL89422.1 or SDM60550.1 or SDM92025.1 or SDM92199.1 or SDL89452.1 or SDM92047.1 or SDM92169.1.
- DMSO + Menaquinol 8 ⇌ Methyl sulfide + H2O + Menaquinone 8 in the cytosol. Dimethyl sulfoxide reductase (Menaquinol 8), encoded by SDM60581.1 or SDM92228.1 or SDL89422.1 or SDM60550.1 or SDM92025.1 or SDM92199.1 or SDL89452.1 or SDM92047.1 or SDM92169.1.
- Menaquinone 8 + NADH + H+ → Menaquinol 8 + NAD in the cytosol. NADH dehydrogenase (menaquinone-8 & 0 protons) (EC 1.6.5.3), encoded by SDM39898.1 or SDM75609.1.
- L-Malate + Menaquinone 8 → Oxaloacetate + Menaquinol 8 in the cytosol. Malate dehydrogenase (menaquinone 8 as acceptor) (EC 1.1.99.16), encoded by SDM36223.1.
- L-Lactate + Menaquinone 8 → Pyruvate + Menaquinol 8 in the cytosol. L-Lactate dehydrogenase (menaquinone) (EC 1.1.2.3), encoded by SDM18680.1.
- UTP + Pyruvate → UDP + Phosphoenolpyruvate + H+ in the cytosol. UTP:pyruvate 2-O-phosphotransferase (EC 2.7.1.40), encoded by SDM26216.1.
- Reducedferredoxin + CO2 + Acetyl-CoA + H+ ⇌ Oxidizedferredoxin + CoA + Pyruvate in the cytosol. pyruvate ferredoxin oxidoreductase (EC 1.2.7.1), encoded by SDN39895.1 or SDN16465.1 or SDN39864.1 or SDN16491.1 or SDN39895.1 or SDN16465.1 or SDN39864.1 or SDN16491.1.
- Pyruvate + CTP → Phosphoenolpyruvate + H+ + CDP in the cytosol. CTP:pyruvate 2-O-phosphotransferase (EC 2.7.1.40), encoded by SDM26216.1.
- Glycolate + Menaquinone 8 → Glyoxalate + Menaquinol 8 in the cytosol. Glycolate oxidase, encoded by SDN33547.1.
- H2O + NAD + Glyoxalate ⇌ Oxalate + NADH + 2 H+ in the cytosol. aldehyde dehydrogenase (glyoxylate, NAD), encoded by SDN30748.1 or SDL90531.1 or SDL95618.1 or SDN46599.1 or SDN32132.1 or SDN73644.1 or SDM35087.1 or SDN31046.1.
- Glycolate + Ubiquinone-8 ⇌ Glyoxalate + Ubiquinol-8 in the cytosol. Glycolate oxidase, encoded by SDN33547.1.
- NH3 + Glyoxalate → H2O + Iminoglycine in the cytosol. RXN-13329, no gene assigned.
- Glycolate + 2-Demethylmenaquinone 8 → Glyoxalate + 2-Demethylmenaquinol 8 in the cytosol. Glycolate oxidase, encoded by SDN33547.1.
- Glycerol-3-phosphate + CDP-1,2-dioctadecanoylglycerol ⇌ Phosphatidylglycerophosphate dioctadecanoyl + CMP in the cytosol. Phosphatidylglycerol synthase (n-C18:0) (EC 2.7.8.5), encoded by SDM00477.1.
- H2O + Phosphatidylglycerophosphate dioctadecanoyl → Phosphate + H+ + Phosphatidylglycerol dioctadecanoyl in the cytosol. phosphatidylglycerol phosphate phosphatase (n-C18:0) (EC 3.1.3.27), no gene assigned.
- 2 Phosphatidylglycerol dioctadecanoyl → Glycerol + Stearoylcardiolipin (B. subtilis) in the cytosol. stearoyl-cardiolipin synthase, no gene assigned.
- 2-hexadecanoyl-sn-glycerol 3-phosphate + H2O ⇌ 2 H+ + Glycerol-3-phosphate + Palmitate in the cytosol. Lysophospholipase L2 (2-acylglycerophosphotidate, n-C16:0) (EC 3.1.1.5), encoded by SDM28851.1 or SDN71461.1.
- Glycerol-3-phosphate + CDP-1,2-ditetradec-7-enoylglycerol ⇌ Phosphatidylglycerophosphate ditetradec-7-enoyl + CMP in the cytosol. Phosphatidylglycerol synthase (n-C14:1) (EC 2.7.8.5), encoded by SDM00477.1.
- 2-tetradecanoyl-sn-glycerol 3-phosphate + H2O ⇌ 2 H+ + Glycerol-3-phosphate + Myristic acid in the cytosol. Lysophospholipase L2 (2-acylglycerophosphotidate, n-C14:0) (EC 3.1.1.5), encoded by SDM28851.1 or SDN71461.1.
- Glycerophosphoserine + H2O ⇌ L-Serine + H+ + Glycerol-3-phosphate in the cytosol. Glycerophosphodiester phosphodiesterase (Glycerophosphoserine) (EC 3.1.4.46), encoded by SDM89646.1 or SDM92926.1 or SDM13962.1.
- CDP-1,2-diisohexadecanoylglycerol + L-Serine → Diisohexadecanoylphosphatidylserine + CMP + 2 H+ in the cytosol. isohexadecanoyl-CDPdiacylglycerol-serine O-phosphatidyltransferase (EC 2.7.8.8), encoded by SDN74948.1 or SDM20887.1.
- 2 H+ + Diisohexadecanoylphosphatidylserine → Diisohexadecanoylphosphatidylethanolamine + CO2 in the cytosol. isohexadecanoyl-phosphatidylserine decarboxylase (EC 4.1.1.65), encoded by SDM20862.1.
- CDP-1,2-diisotetradecanoylglycerol + L-Serine → Diisotetradecanoylphosphatidylserine + CMP + 2 H+ in the cytosol. isotetradecanoyl-CDPdiacylglycerol-serine O-phosphatidyltransferase (EC 2.7.8.8), encoded by SDN74948.1 or SDM20887.1.
- 2 H+ + Diisotetradecanoylphosphatidylserine → Diisotetradecanoylphosphatidylethanolamine + CO2 in the cytosol. isotetradecanoyl-phosphatidylserine decarboxylase (EC 4.1.1.65), encoded by SDM20862.1.
- L-Serine + Homocysteine ⇌ Cystathionine + H2O in the cytosol. L-Serine hydro-lyase (adding homocysteine) (EC 4.2.1.22), encoded by SDM21094.1.
- H2O + Cystathionine → NH3 + Pyruvate + Homocysteine in the cytosol. Cystathionine L-homocysteine-lyase (deaminating) (EC 4.4.1.8), encoded by SDN33574.1 or SDM77158.1.
- CDP-1,2-ditetradecanoylglycerol + L-Serine → phosphatidylserine ditetradecanoyl + CMP + 2 H+ in the cytosol. Phosphatidylserine syntase (n-C14:0) (EC 2.7.8.8), encoded by SDN74948.1 or SDM20887.1.
- 2 H+ + phosphatidylserine ditetradecanoyl → phosphatidylethanolamine ditetradecanoyl + CO2 in the cytosol. Phosphatidylserine decarboxylase (n-C14:0) (EC 4.1.1.65), encoded by SDM20862.1.
- CDP-1,2-dihexadec-9-enoylglycerol + L-Serine → phosphatidylserine dihexadec-9-enoyl + CMP + 2 H+ in the cytosol. Phosphatidylserine syntase (n-C16:1) (EC 2.7.8.8), encoded by SDN74948.1 or SDM20887.1.
- 2 H+ + phosphatidylserine dihexadec-9-enoyl → phosphatidylethanolamine dihexadec-9enoyl + CO2 in the cytosol. Phosphatidylserine decarboxylase (n-C16:1) (EC 4.1.1.65), encoded by SDM20862.1.
- CDP-1,2-dianteisopentadecanoylglycerol + L-Serine → Dianteisopentadecanoylphosphatidylserine + CMP + 2 H+ in the cytosol. anteisopentadecanoyl-CDPdiacylglycerol-serine O-phosphatidyltransferase (EC 2.7.8.8), encoded by SDN74948.1 or SDM20887.1.
- 2 H+ + Dianteisopentadecanoylphosphatidylserine → Dianteisopentadecanoylphosphatidylethanolamine + CO2 in the cytosol. anteisopentadecanoyl-phosphatidylserine decarboxylase (EC 4.1.1.65), encoded by SDM20862.1.
- CDP-1,2-dianteisoheptadecanoylglycerol + L-Serine → Dianteisoheptadecanoylphosphatidylserine + CMP + 2 H+ in the cytosol. anteisoheptadecanoyl-CDPdiacylglycerol-serine O-phosphatidyltransferase (EC 2.7.8.8), encoded by SDN74948.1 or SDM20887.1.
- 2 H+ + Dianteisoheptadecanoylphosphatidylserine → Dianteisoheptadecanoylphosphatidylethanolamine + CO2 in the cytosol. anteisoheptadecanoyl-phosphatidylserine decarboxylase (EC 4.1.1.65), encoded by SDM20862.1.
- L-Serine + CDP-1,2-dioctadecanoylglycerol → CMP + 2 H+ + phosphatidylserine dioctadecanoyl in the cytosol. Phosphatidylserine syntase (n-C18:0) (EC 2.7.8.8), encoded by SDN74948.1 or SDM20887.1.
- phosphatidylserine dioctadecanoyl + 2 H+ → phosphatidylethanolamine dioctadecanoyl + CO2 in the cytosol. Phosphatidylserine decarboxylase (n-C18:0) (EC 4.1.1.65), encoded by SDM20862.1.
- L-Serine + CDP-1,2-didodecanoylglycerol → CMP + 2 H+ + phosphatidylserine didodecanoyl in the cytosol. Phosphatidylserine syntase (n-C12:0) (EC 2.7.8.8), encoded by SDN74948.1 or SDM20887.1.
- phosphatidylserine didodecanoyl + 2 H+ → phosphatidylethanolamine didodecanoyl + CO2 in the cytosol. Phosphatidylserine decarboxylase (n-C12:0) (EC 4.1.1.65), encoded by SDM20862.1.
- L-Serine + CDP-1,2-diisopentadecanoylglycerol → CMP + 2 H+ + Diisopentadecanoylphosphatidylserine in the cytosol. isopentadecanoyl-CDPdiacylglycerol-serine O-phosphatidyltransferase (EC 2.7.8.8), encoded by SDN74948.1 or SDM20887.1.
- Diisopentadecanoylphosphatidylserine + 2 H+ → Diisopentadecanoylphosphatidylethanolamine + CO2 in the cytosol. isopentadecanoyl-phosphatidylserine decarboxylase (EC 4.1.1.65), encoded by SDM20862.1.
- CDP-1,2-diisoheptadecanoylglycerol + L-Serine → Diisoheptadecanoylphosphatidylserine + CMP + 2 H+ in the cytosol. isoheptadecanoyl-CDPdiacylglycerol-serine O-phosphatidyltransferase (EC 2.7.8.8), encoded by SDN74948.1 or SDM20887.1.
- 2 H+ + Diisoheptadecanoylphosphatidylserine → Diisoheptadecanoylphosphatidylethanolamine + CO2 in the cytosol. isoheptadecanoyl-phosphatidylserine decarboxylase (EC 4.1.1.65), encoded by SDM20862.1.
- L-Serine + CDP-1,2-dioctadec-11-enoylglycerol → phosphatidylserine dioctadec-11-enoyl + CMP + 2 H+ in the cytosol. Phosphatidylserine syntase (n-C18:1) (EC 2.7.8.8), encoded by SDN74948.1 or SDM20887.1.
- 2 H+ + phosphatidylserine dioctadec-11-enoyl → phosphatidylethanolamine dioctadec-11-enoyl + CO2 in the cytosol. Phosphatidylserine decarboxylase (n-C18:1) (EC 4.1.1.65), encoded by SDM20862.1.
- L-Serine + CDP-1,2-ditetradec-7-enoylglycerol → CMP + 2 H+ + phosphatidylserine ditetradec-7-enoyl in the cytosol. Phosphatidylserine syntase (n-C14:1) (EC 2.7.8.8), encoded by SDN74948.1 or SDM20887.1.
- phosphatidylserine ditetradec-7-enoyl + 2 H+ → phosphatidylethanolamine ditetradec-7-enoyl + CO2 in the cytosol. Phosphatidylserine decarboxylase (n-C14:1) (EC 4.1.1.65), encoded by SDM20862.1.
- L-Serine + CDP-1,2-dihexadecanoylglycerol → CMP + 2 H+ + phosphatidylserine dihexadecanoyl in the cytosol. Phosphatidylserine syntase (n-C16:0) (EC 2.7.8.8), encoded by SDN74948.1 or SDM20887.1.
- phosphatidylserine dihexadecanoyl + 2 H+ → phosphatidylethanolamine dihexadecanoyl + CO2 in the cytosol. Phosphatidylserine decarboxylase (n-C16:0) (EC 4.1.1.65), encoded by SDM20862.1.
- Glycerol-3-phosphate + CDP-1,2-dianteisoheptadecanoylglycerol ⇌ Dianteisoheptadecanoylphosphatidylglycerophosphate + CMP in the cytosol. anteisoheptadecanoyl-CDPdiacylglycerol:sn-glycerol-3-phosphate 3-phosphatidyltransferase (EC 2.7.8.5), encoded by SDM00477.1.
- Glycerol-3-phosphate + CDP-1,2-ditetradecanoylglycerol ⇌ Phosphatidylglycerophosphate ditetradecanoyl + CMP in the cytosol. Phosphatidylglycerol synthase (n-C14:0) (EC 2.7.8.5), encoded by SDM00477.1.
- Glycerol-3-phosphate + CDP-1,2-diisoheptadecanoylglycerol ⇌ Diisoheptadecanoylphosphatidylglycerophosphate + CMP in the cytosol. isoheptadecanoyl-CDPdiacylglycerol:sn-glycerol-3-phosphate 3-phosphatidyltransferase (EC 2.7.8.5), encoded by SDM00477.1.
- Palmitoyl-ACP + 2 H+ + Glycerol-3-phosphate → ACP + 1-hexadecanoyl-sn-glycerol 3-phosphate in the cytosol. glycerol-3-phosphate acyltransferase (C16:0) (EC 2.3.1.15), encoded by SDN48487.1 or SDM02322.1.
- 1-hexadec-9-enoyl-sn-glycerol 3-phosphate + H2O ⇌ 2 H+ + Glycerol-3-phosphate + hexadecenoate in the cytosol. Lysophospholipase L1 (2-acylglycerophosphotidate, n-C16:1) (periplasm) (EC 3.1.1.5), encoded by SDM28851.1 or SDN71461.1.
- Glycerol-3-phosphate + CDP-1,2-diisotetradecanoylglycerol ⇌ Diisotetradecanoylphosphatidylglycerophosphate + CMP in the cytosol. isotetradecanoyl-CDPdiacylglycerol:sn-glycerol-3-phosphate 3-phosphatidyltransferase (EC 2.7.8.5), encoded by SDM00477.1.
- H2O + 1-tetradecanoyl-sn-glycerol 3-phosphate ⇌ H+ + Glycerol-3-phosphate + Myristic acid in the cytosol. Lysophospholipase L1 (2-acylglycerophosphotidate, n-C14:0) (periplasm) (EC 3.1.1.5), encoded by SDM28851.1 or SDN71461.1.
- Glycerol-3-phosphate + CDP-1,2-didodecanoylglycerol ⇌ Phosphatidylglycerophosphate didodecanoyl + CMP in the cytosol. Phosphatidylglycerol synthase (n-C12:0) (EC 2.7.8.5), encoded by SDM00477.1.
- Glycerol-3-phosphate + CDP-1,2-dihexadec-9-enoylglycerol ⇌ Phosphatidylglycerophosphate dihexadec-9-enoyl + CMP in the cytosol. Phosphatidylglycerol synthase (n-C16:1) (EC 2.7.8.5), encoded by SDM00477.1.
- 2-Acyl-sn-glycero-3-phosphoethanolamine tetradecanoyl + H2O ⇌ Myristic acid + H+ + Glycerophosphoethanolamine in the cytosol. Lysophospholipase L2 (2-acylglycerophosphoethanolamine, n-C14:0) (EC 3.1.1.5), encoded by SDM28851.1 or SDN71461.1.
- 2-Acyl-sn-glycero-3-phosphoethanolamine octadec-11-enoyl + H2O ⇌ H+ + Glycerophosphoethanolamine + octadecenoate in the cytosol. Lysophospholipase L2 (2-acylglycerophosphoethanolamine, n-C18:1) (EC 3.1.1.5), encoded by SDM28851.1 or SDN71461.1.
- 2-Acyl-sn-glycero-3-phosphoethanolamine (n-C18:0) + H2O ⇌ H+ + Glycerophosphoethanolamine + ocdca in the cytosol. Lysophospholipase L2 (2-acylglycerophosphoethanolamine, n-C18:0) (EC 3.1.1.5), encoded by SDM28851.1 or SDN71461.1.
- 1-Acyl-sn-glycero-3-phosphoethanolamine tetradecanoyl + H2O ⇌ H+ + Glycerophosphoethanolamine + Myristic acid in the cytosol. Lysophospholipase L1 (2-acylglycerophosphoethanolamine, n-C14:0) (periplasm) (EC 3.1.1.5), encoded by SDM28851.1 or SDN71461.1.
- 1-Acyl-sn-glycero-3-phosphoethanolamine dodecanoyl + H2O ⇌ H+ + Glycerophosphoethanolamine + ddca in the cytosol. Lysophospholipase L1 (2-acylglycerophosphoethanolamine, n-C12:0) (periplasm) (EC 3.1.1.5), encoded by SDM28851.1 or SDN71461.1.
- 1-Acyl-sn-glycero-3-phosphoethanolamine hexadecanoyl + H2O ⇌ H+ + Palmitate + Glycerophosphoethanolamine in the cytosol. Lysophospholipase L1 (2-acylglycerophosphoethanolamine, n-C16:0) (periplasm) (EC 3.1.1.5), encoded by SDM28851.1 or SDN71461.1.
- 1-Acyl-sn-glycero-3-phosphoglycerol hexadecanoyl + H2O ⇌ H+ + Palmitate + Glycerophosphoglycerol in the cytosol. Lysophospholipase L1 (2-acylglycerophosphoglycerol, n-C16:0) (periplasm) (EC 3.1.1.5), encoded by SDM28851.1 or SDN71461.1.
- 2-Acyl-sn-glycero-3-phosphoglycerol hexadecanoyl + H2O ⇌ H+ + Palmitate + Glycerophosphoglycerol in the cytosol. Lysophospholipase L2 (2-acylglycerophosphoglycerol, n-C16:0) (EC 3.1.1.5), encoded by SDM28851.1 or SDN71461.1.
- Glycerophosphoglycerol + H2O → Glycerol + H+ + Glycerol-3-phosphate in the cytosol. Glycerophosphodiester phosphodiesterase (Glycerophosphoglycerol) (EC 3.1.4.46), encoded by SDM89646.1 or SDM92926.1 or SDM13962.1.
- 1-Acyl-sn-glycero-3-phosphoglycerol hexadec-9-enoyl + H2O ⇌ H+ + Glycerophosphoglycerol + hexadecenoate in the cytosol. Lysophospholipase L1 (2-acylglycerophosphoglycerol, n-C16:1) (periplasm) (EC 3.1.1.5), encoded by SDM28851.1 or SDN71461.1.
- 2-Acyl-sn-glycero-3-phosphoglycerol dodecanoyl + H2O ⇌ H+ + ddca + Glycerophosphoglycerol in the cytosol. Lysophospholipase L2 (2-acylglycerophosphoglycerol, n-C12:0) (EC 3.1.1.5), encoded by SDM28851.1 or SDN71461.1.
- 1-Acyl-sn-glycero-3-phosphoglycerol dodecanoyl + H2O ⇌ H+ + ddca + Glycerophosphoglycerol in the cytosol. Lysophospholipase L1 (2-acylglycerophosphoglycerol, n-C12:0) (periplasm) (EC 3.1.1.5), encoded by SDM28851.1 or SDN71461.1.
- 1-Acyl-sn-glycero-3-phosphoglycerol octadecanoyl + H2O ⇌ H+ + ocdca + Glycerophosphoglycerol in the cytosol. Lysophospholipase L1 (2-acylglycerophosphoglycerol, n-C18:0) (periplasm) (EC 3.1.1.5), encoded by SDM28851.1 or SDN71461.1.
- 2-Acyl-sn-glycero-3-phosphoglycerol octadecanoyl + H2O ⇌ H+ + ocdca + Glycerophosphoglycerol in the cytosol. Lysophospholipase L2 (2-acylglycerophosphoglycerol, n-C18:0) (EC 3.1.1.5), encoded by SDM28851.1 or SDN71461.1.
- 1-Acyl-sn-glycero-3-phosphoglycerol tetradec-7-enoyl + H2O ⇌ H+ + Glycerophosphoglycerol + tetradecenoate in the cytosol. Lysophospholipase L1 (2-acylglycerophosphoglycerol, n-C14:1) (periplasm) (EC 3.1.1.5), encoded by SDM28851.1 or SDN71461.1.
- 2-Acyl-sn-glycero-3-phosphoglycerol tetradecanoyl + H2O ⇌ H+ + Glycerophosphoglycerol + Myristic acid in the cytosol. Lysophospholipase L2 (2-acylglycerophosphoglycerol, n-C14:0) (EC 3.1.1.5), encoded by SDM28851.1 or SDN71461.1.
- 2-Acyl-sn-glycero-3-phosphoglycerol octadec-11-enoyl + H2O ⇌ H+ + Glycerophosphoglycerol + octadecenoate in the cytosol. Lysophospholipase L2 (2-acylglycerophosphoglycerol, n-C18:1) (EC 3.1.1.5), encoded by SDM28851.1 or SDN71461.1.
- 1-Acyl-sn-glycero-3-phosphoglycerol tetradecanoyl + H2O ⇌ H+ + Glycerophosphoglycerol + Myristic acid in the cytosol. Lysophospholipase L1 (2-acylglycerophosphoglycerol, n-C14:0) (periplasm) (EC 3.1.1.5), encoded by SDM28851.1 or SDN71461.1.
- 1-Acyl-sn-glycero-3-phosphoglycerol octadec-11-enoyl + H2O ⇌ H+ + Glycerophosphoglycerol + octadecenoate in the cytosol. Lysophospholipase L1 (2-acylglycerophosphoglycerol, n-C18:1) (periplasm) (EC 3.1.1.5), encoded by SDM28851.1 or SDN71461.1.
- 2-Acyl-sn-glycero-3-phosphoglycerol hexadec-9-enoyl + H2O ⇌ H+ + Glycerophosphoglycerol + hexadecenoate in the cytosol. Lysophospholipase L2 (2-acylglycerophosphoglycerol, n-C16:1) (EC 3.1.1.5), encoded by SDM28851.1 or SDN71461.1.
- ATP + CoA + hexadecenoate → Hexadecenoyl-CoA + PPi + AMP in the cytosol. fatty-acid--CoA ligase (hexadecenoate), peroxisomal, encoded by SDM58835.1 or SDN15846.1 or SDM25063.1 or SDN31613.1 or SDM15351.1 or SDL97643.1 or SDN31419.1 or SDN12493.1 or SDM79380.1.
- 2-Acyl-sn-glycero-3-phosphoethanolamine hexadec-9-enoyl + H2O ⇌ H+ + Glycerophosphoethanolamine + hexadecenoate in the cytosol. Lysophospholipase L2 (2-acylglycerophosphoethanolamine, n-C16:1) (EC 3.1.1.5), encoded by SDM28851.1 or SDN71461.1.
- 1-Acyl-sn-glycero-3-phosphoethanolamine tetradec-7-enoyl + H2O ⇌ H+ + Glycerophosphoethanolamine + tetradecenoate in the cytosol. Lysophospholipase L1 (2-acylglycerophosphoethanolamine, n-C14:1) (periplasm) (EC 3.1.1.5), encoded by SDM28851.1 or SDN71461.1.
- ATP + CoA + octadecenoate → Octadecenoyl-CoA + PPi + AMP in the cytosol. fatty-acid--CoA ligase (octadecenoate), encoded by SDM58835.1 or SDN15846.1 or SDM25063.1 or SDN31613.1 or SDM15351.1 or SDL97643.1 or SDN31419.1 or SDN12493.1 or SDM79380.1.
- FADH2 + Ubiquinone-8 → FAD + H+ + Ubiquinol-8 in the cytosol. succinate dehyrdogenase, encoded by SDN39562.1 or SDM24791.1.
- Myristoyl-ACP + 1-tetradecanoyl-sn-glycerol 3-phosphate + H+ → ACP + 1,2-ditetradecanoyl-sn-glycerol 3-phosphate in the cytosol. 1-tetradecanoyl-sn-glycerol 3-phosphate O-acyltransferase (n-C14:0) (EC 2.3.1.51), encoded by SDM46064.1.
- CTP + 1,2-ditetradecanoyl-sn-glycerol 3-phosphate → PPi + H+ + CDP-1,2-ditetradecanoylglycerol in the cytosol. CDP-diacylglycerol synthetase (n-C14:0) (EC 2.7.7.41), encoded by SDM01628.1.
- 15-methyl-trans-hexa-dec-2-enoyl-ACP + NADH + H+ → 15-methyl-hexa-decanoyl-ACP + NAD in the cytosol. 15-methyl-trans-hexa-dec-2-enoyl-ACP:NAD+ oxidoreductase (A-specific) (EC 1.3.1.0), encoded by SDN15066.1.
- LACT + H2O ⇌ Galactose + D-Glucose in the cytosol. Lactose galactohydrolase (EC 3.2.1.108, 3.2.1.23), encoded by SDM57412.1 or SDM91964.1 or SDN22147.1 or SDN26522.1 or SDM43705.1 or SDM84175.1 or SDN25417.1.
- S-Adenosyl-L-methionine + Tetrahydropteroyltri-L-glutamate → S-Adenosyl-homocysteine + 5-Methyltetrahydropteroyltri-L-glutamate + H+ in the cytosol. Methyltransferase (EC 2.1.1.-), encoded by SDN87225.1 or SDN69050.1 or SDM79543.1.
- 1,2-Diacyl-sn-glycerol ditetradec-7-enoyl + ATP → 1,2-ditetradec-7-enoyl-sn-glycerol 3-phosphate + ADP in the cytosol. diacylglycerol kinase (n-C14:1) (EC 2.7.1.107), encoded by SDM19725.1.
- CTP + 1,2-ditetradec-7-enoyl-sn-glycerol 3-phosphate → CDP-1,2-ditetradec-7-enoylglycerol + PPi + H+ in the cytosol. CDP-diacylglycerol synthetase (n-C14:1) (EC 2.7.7.41), encoded by SDM01628.1.